Nucleotide interconversion in Streptococcus dysgalactiae subsp equisimilis ATCC 12394
Subsystem of AGORA2 Streptococcus dysgalactiae subsp equisimilis ATCC 12394, a genome-scale metabolic model of Streptococcus dysgalactiae subsp equisimilis ATCC 12394, version 2.01. It holds 71 reactions and 50 genes.

1. 2,3-Cyclic UMP 3-nucleotidohydrolase (23PDE2), EC 3.1.4.16
   2,3-cyclic UMP(1-) + H2O → 3-UMP(2-) + H+  (cytosol)
   Genes: WP_014611974.1 or SDE12394_RS01135
   MetaNetX MNXR34

2. 2,3-Cyclic CMP 3-nucleotidohydrolase (23PDE4), EC 3.1.4.16
   2,3-Cyclic CMP + H2O → 3-cmp + H+  (cytosol)
   Genes: SDE12394_RS01135 or WP_014611974.1
   MetaNetX MNXR35

3. 2,3-Cyclic AMP 3-nucleotidohydrolase (23PDE7), EC 3.1.4.16
   2,3-Cyclic AMP + H2O → 3-AMP(2-) + H+  (cytosol)
   Genes: WP_014611974.1 or SDE12394_RS01135
   MetaNetX MNXR36

4. 2,3-Cyclic GMP 3-nucleotidohydrolase (23PDE9), EC 3.1.4.16
   2,3-Cyclic GMP + H2O → 3-GMP + H+  (cytosol)
   Genes: SDE12394_RS01135 or WP_014611974.1
   MetaNetX MNXR37

5. Adenylate Kinase (ADK1), EC 2.7.4.3
   AMP + ATP ⇌ 2 ADP  (cytosol)
   Genes: 663954.3.72_17.peg
   Rhea 12976; KEGG R00127; MetaNetX MNXR95450

6. Adentylate Kinase (GTP) (ADK3), EC 2.7.4.10, 2.7.4.4
   AMP + GTP ⇌ ADP + GDP  (cytosol)
   Genes: 663954.3.72_17.peg
   MetaNetX MNXR95452

7. Adenylate Cyclase (ADNCYC), EC 4.6.1.1
   ATP → 3,5-cyclic AMP(1-) + Diphosphate  (cytosol)
   Genes: (SDE12394_RS04820 or WP_014612242.1) or (SDE12394_RS04820 or WP_014612242.1)
   Rhea 15392; KEGG R00089; MetaNetX MNXR95444

8. ADPribose Diphosphatase (ADPRDP), EC 3.6.1.13
   ADPribose + H2O → AMP + 2 H+ + alpha-D-Ribose 5-phosphate  (cytosol)
   Genes: WP_003054386.1 or SDE12394_RS02435
   MetaNetX MNXR95480

9. 3, 5-Bisphosphate Nucleotidase (BPNT), EC 3.1.3.7, 3.1.3.97
   H2O + adenosine 3,5-bismonophosphate(4-) → AMP + phosphate  (cytosol)
   Rhea 10043; KEGG R00188; MetaNetX MNXR96321

10. ATPcytidine 5-Phosphotransferase (CYTDK1), EC 2.7.1.213, 2.7.1.48
   ATP + Cytidine → ADP + CMP + H+  (cytosol)
   Genes: SDE12394_RS07040 or udk [WP_003051479.1]
   Rhea 24677; KEGG R00513; MetaNetX MNXR97041

11. cytidine kinase (GTP) (CYTDK2), EC 2.7.1.213, 2.7.1.48
   Cytidine + GTP → CMP + GDP + H+  (cytosol)
   Genes: SDE12394_RS07040 or udk [WP_003051479.1]
   Rhea 28165; KEGG R00517; MetaNetX MNXR97042

12. Cytidylate Kinase (CMP) (CYTK1), EC 2.7.4.14, 2.7.4.25
   ATP + CMP ⇌ ADP + CDP  (cytosol)
   Genes: SDE12394_RS04035 or WP_003054802.1
   Rhea 11603; KEGG R00512; MetaNetX MNXR97047

13. adenylate kinase (CTP) (ADK5)
   AMP + CTP ⇌ ADP + CDP  (cytosol)
   Genes: 663954.3.72_17.peg

14. Nucleoside-Diphosphate Kinase (ATP:CDP) (NDPK3), EC 2.7.4.6
   ATP + CDP ⇌ ADP + CTP  (cytosol)
   Genes: SDE12394_RS06170 or WP_014612331.1
   Rhea 25240; KEGG R00570; MetaNetX MNXR101936

15. ribonucleoside-triphosphate reductase (CTP) (RNTR3), EC 1.17.4.2
   CTP + Reduced thioredoxin → dCTP + H2O + Oxidized thioredoxin  (cytosol)
   Genes: SDE12394_RS09970
   KEGG R02022; MetaNetX MNXR104076

16. adenylate kinase (dCTP) (ADK8)
   AMP + dCTP ⇌ ADP + dCDP  (cytosol)
   Genes: 663954.3.72_17.peg

17. Cytidylate Kinase (dCMP) (CYTK2), EC 2.7.4.13, 2.7.4.14, 2.7.4.25
   ATP + dCMP ⇌ ADP + dCDP  (cytosol)
   Genes: SDE12394_RS04035 or WP_003054802.1
   Rhea 25097; KEGG R01665; MetaNetX MNXR97053

18. Nucleoside-Diphosphate Kinase (ATP:dCDP) (NDPK7), EC 2.7.4.6
   ATP + dCDP ⇌ ADP + dCTP  (cytosol)
   Genes: SDE12394_RS06170 or WP_014612331.1
   Rhea 27681; KEGG R02326; MetaNetX MNXR101939

19. Ribonucleoside-Diphosphate Reductase (CDP) (RNDR3), EC 1.17.4.1
   CDP + Reduced thioredoxin → dCDP + H2O + Oxidized thioredoxin  (cytosol)
   Genes: (SDE12394_RS02375 or SDE12394_RS07080) and (SDE12394_RS02380 or SDE12394_RS01120) and (SDE12394_RS02385 or SDE12394_RS07075)
   KEGG R02024; MetaNetX MNXR104064

20. Deoxyuridine Kinase (ATP:Deoxyuridine) (DURIK1), EC 2.7.1.145, 2.7.1.21
   ATP + Deoxyuridine → ADP + dUMP + H+  (cytosol)
   Genes: SDE12394_RS04890 or WP_014612248.1
   Rhea 28209; KEGG R02099; MetaNetX MNXR97817

21. Thymidylate Synthase (TMDS), EC 2.1.1.45
   dUMP + 5,10-Methylenetetrahydrofolate → 7,8-Dihydrofolate + dTMP  (cytosol)
   Genes: 663954.3.897_20.peg
   KEGG R02101; MetaNetX MNXR104889

22. DTMP Kinase (DTMPK), EC 2.7.4.12, 2.7.4.13, 2.7.4.9
   ATP + dTMP → ADP + dTDP  (cytosol)
   Genes: SDE12394_RS02260 or tmk [WP_003058667.1]
   Rhea 13520; KEGG R02094; MetaNetX MNXR97804

23. adenylate kinase (dTTP) (ADK10)
   AMP + dTTP ⇌ ADP + dTDP  (cytosol)
   Genes: 663954.3.72_17.peg

24. Nucleoside-Diphosphate Kinase (ATP:dTDP) (NDPK4), EC 2.7.4.6
   ATP + dTDP ⇌ ADP + dTTP  (cytosol)
   Genes: SDE12394_RS06170 or WP_014612331.1
   Rhea 27685; KEGG R02093; MetaNetX MNXR101937

25. ATP:dUMP Phosphotransferase (URIDK3), EC 3.2.1.18
   ATP + dUMP ⇌ ADP + dUDP  (cytosol)
   Genes: (WP_003056756.1 or SDE12394_RS08125) or tmk [WP_003058667.1]
   MetaNetX MNXR70065

26. adenylate kinase (dUTP) (ADK11)
   AMP + dUTP ⇌ ADP + dUDP  (cytosol)
   Genes: 663954.3.72_17.peg

27. Nucleoside-Diphosphate Kinase (ATP:dUDP) (NDPK6), EC 2.7.4.6
   ATP + dUDP ⇌ ADP + dUTP  (cytosol)
   Genes: SDE12394_RS06170 or WP_014612331.1
   Rhea 28585; KEGG R02331; MetaNetX MNXR101938

28. Deoxyuridine Phosphorylase (DURIPP), EC 2.4.2.1, 2.4.2.2, 2.4.2.3, 2.4.2.4
   Deoxyuridine + phosphate ⇌ 2-Deoxy-D-ribose 1-phosphate + uracil  (cytosol)
   Genes: (SDE12394_RS06000 or SDE12394_RS05995) or (SDE12394_RS05630 or WP_014612301.1) or (I6H74_RS07505 [WP_003053715.1] or deoD [WP_003053699.1])
   Rhea 22827; KEGG R02484; MetaNetX MNXR97818

29. Inosine hydrolase (INSH), EC 3.2.2.8
   H2O + Inosine → Hypoxanthine + D-ribose  (cytosol)
   Genes: WP_014612093.1
   MetaNetX MNXR69281

30. Nucleoside-Diphosphate Kinase (ATP:GDP) (NDPK1), EC 2.7.4.6
   ATP + GDP ⇌ ADP + GTP  (cytosol)
   Genes: SDE12394_RS06170 or WP_014612331.1
   Rhea 27689; KEGG R00330; MetaNetX MNXR96119

31. Nucleoside-Diphosphate Kinase (ATP:DIDP) (NDPK10), EC 2.7.4.6
   ATP + dIDP ⇌ ADP + dITP(4-)  (cytosol)
   Genes: WP_014612331.1
   Rhea 30942; KEGG R03530; MetaNetX MNXR101934

32. Nucleoside-Diphosphate Kinase (ATP:UDP) (NDPK2), EC 2.7.4.6
   ATP + UDP ⇌ ADP + UTP  (cytosol)
   Genes: 663954.3.1275_16.peg
   Rhea 25101; KEGG R00156; MetaNetX MNXR101935

33. CTP Synthase (NH3) (CTPS1), EC 6.3.4.2
   ATP + Ammonium + UTP → ADP + CTP + 2 H+ + phosphate  (cytosol)
   Genes: SDE12394_RS01650
   Rhea 16600; KEGG R00571; MetaNetX MNXR96944

34. UTPcytidine 5-phosphotransferase (CYTDK4), EC 2.7.1.48
   Cytidine + UTP → CMP + H+ + UDP  (cytosol)
   Genes: SDE12394_RS07040 or udk [WP_003051479.1]
   MetaNetX MNXR73672

35. ribonucleoside-triphosphate reductase (UTP) (RNTR4), EC 1.17.4.2
   Reduced thioredoxin + UTP → dUTP + H2O + Oxidized thioredoxin  (cytosol)
   Genes: SDE12394_RS09970
   KEGG R02023; MetaNetX MNXR104079

36. Uridine triphosphate:AMP phosphotransferase (UTPATPT), EC 2.7.4.10
   AMP + UTP ⇌ ADP + UDP  (cytosol)
   Genes: 663954.3.72_17.peg
   MetaNetX MNXR73615

37. ATP:nucleoside-phosphate phosphotransferase (NPPH)
   ATP + Nucleoside phosphate ⇌ ADP + Nucleoside diphosphate  (cytosol)
   Genes: SDE12394_RS08125 or WP_003056756.1

38. 5-Nucleotidase (AMP) (NTD7), EC 3.1.3.5
   AMP + H2O → Adenosine + phosphate  (cytosol)
   Genes: SDE12394_RS04310
   Rhea 29378; KEGG R00183; MetaNetX MNXR102037

39. Adenosine Kinase (ADNK1), EC 2.7.1.20, 2.7.1.74
   Adenosine + ATP → ADP + AMP + H+  (cytosol)
   Genes: WP_003056866.1 or SDE12394_RS02680
   Rhea 20827; KEGG R00185; MetaNetX MNXR95456

40. Purine-Nucleoside Phosphorylase (Adenosine) (PUNP1), EC 2.4.2.1
   Adenosine + phosphate ⇌ Adenine + alpha-D-Ribose 1-phosphate  (cytosol)
   Genes: (SDE12394_RS05995 or SDE12394_RS06000) or (deoD [WP_003053699.1] or I6H74_RS07505 [WP_003053715.1])
   Rhea 27645; KEGG R01561; MetaNetX MNXR103343

41. Purine-Nucleoside Phosphorylase (Xanthosine) (PUNP7), EC 2.4.2.-, 2.4.2.1
   phosphate + xanthosine ⇌ alpha-D-Ribose 1-phosphate + Xanthine  (cytosol)
   Genes: (SDE12394_RS06000 or SDE12394_RS05995) or (deoD [WP_003053699.1] or I6H74_RS07505 [WP_003053715.1])
   Rhea 27641; KEGG R02297; MetaNetX MNXR103349

42. Ribonucleoside-Diphosphate Reductase (ADP) (RNDR1), EC 1.17.4.1
   ADP + Reduced thioredoxin → dADP + H2O + Oxidized thioredoxin  (cytosol)
   Genes: (SDE12394_RS07075 or SDE12394_RS02385) and (SDE12394_RS02380 or SDE12394_RS01120) and (SDE12394_RS07080 or SDE12394_RS02375)
   KEGG R02017; MetaNetX MNXR104060

43. adenylate kinase (dATP) (ADK7)
   AMP + dATP ⇌ ADP + dADP  (cytosol)
   Genes: 663954.3.72_17.peg

44. guanylate kinase (GMPdATP) (GK2), EC 2.7.4.8
   dATP + GMP ⇌ dADP + GDP  (cytosol)
   Genes: WP_003056756.1 or SDE12394_RS08125
   MetaNetX MNXR69139

45. Nucleoside-Diphosphate Kinase (ATP:dADP) (NDPK8), EC 2.7.4.6
   ATP + dADP ⇌ ADP + dATP  (cytosol)
   Genes: SDE12394_RS06170 or WP_014612331.1
   Rhea 27677; KEGG R01137; MetaNetX MNXR101940

46. ATP:AMP Phosphotransferase Ec:2.7.4.11 (r0345)
   ATP + dAMP(2-) ⇌ ADP + dADP  (cytosol)
   Genes: WP_003059295.1 or SDE12394_RS00460
   MetaNetX MNXR68634

47. Ribonucleoside-Diphosphate Reductase (GDP) (RNDR2), EC 1.17.4.1
   GDP + Reduced thioredoxin → dGDP + H2O + Oxidized thioredoxin  (cytosol)
   Genes: (SDE12394_RS02385 or SDE12394_RS07075) and (SDE12394_RS02380 or SDE12394_RS01120) and (SDE12394_RS07080 or SDE12394_RS02375)
   KEGG R02019; MetaNetX MNXR104062

48. adenylate kinase (dGTP) (ADK9)
   AMP + dGTP ⇌ ADP + dGDP  (cytosol)
   Genes: 663954.3.72_17.peg

49. Deoxyguanylate Kinase (dGMP:ATP) (DGK1), EC 2.7.4.12, 2.7.4.13, 2.7.4.8
   ATP + dGMP ⇌ ADP + dGDP  (cytosol)
   Genes: (SDE12394_RS08125 or WP_003056756.1) or (WP_003056756.1 or SDE12394_RS08125)
   Rhea 12700; KEGG R02090; MetaNetX MNXR97320

50. Nucleoside-Diphosphate Kinase (ATP:dGDP) (NDPK5), EC 2.7.4.6
   ATP + dGDP ⇌ ADP + dGTP  (cytosol)
   Genes: SDE12394_RS06170 or WP_014612331.1
   Rhea 27693; KEGG R01857; MetaNetX MNXR96118

51. Nucleoside triphosphate tripolyhydrolase (NTPTP1), EC 3.1.5.1
   dGTP + H2O → Deoxyguanosine + triphosphate(5-)  (cytosol)
   Genes: SDE12394_RS03380
   MetaNetX MNXR69563

52. ATP:Deoxyguanosine 5-Phosphotransferase (r0456), EC 2.7.1.113
   ATP + Deoxyguanosine → ADP + dGMP + H+  (cytosol)
   Genes: ((SDE12394_RS00755 or WP_014611937.1) and SDE12394_RS00755) or SDE12394_RS00755
   MetaNetX MNXR1527

53. 5-Nucleotidase (dGMP) (NTD8), EC 3.1.3.5, 3.1.3.89
   dGMP + H2O → Deoxyguanosine + phosphate  (cytosol)
   Genes: SDE12394_RS04310
   Rhea 29382; KEGG R01968; MetaNetX MNXR102038

54. adenylate kinase (Inorganic triphosphate) (ADK2), EC 2.7.4.3
   AMP + triphosphate(5-) ⇌ ADP + Diphosphate  (cytosol)
   Genes: SDE12394_RS00460 or WP_003059295.1
   MetaNetX MNXR480

55. Ribonucleoside-Diphosphate Reductase (UDP) (RNDR4), EC 1.17.4.1
   Reduced thioredoxin + UDP → dUDP + H2O + Oxidized thioredoxin  (cytosol)
   Genes: (SDE12394_RS02380 or SDE12394_RS01120) and (SDE12394_RS02385 or SDE12394_RS07075) and (SDE12394_RS07080 or SDE12394_RS02375)
   KEGG R02018; MetaNetX MNXR104066

56. ribonucleoside-triphosphate reductase (ATP) (RNTR1), EC 1.17.4.2
   ATP + Reduced thioredoxin → dATP + H2O + Oxidized thioredoxin  (cytosol)
   Genes: SDE12394_RS09970
   KEGG R02014; MetaNetX MNXR104070

57. ribonucleoside-triphosphate reductase (GTP) (RNTR2), EC 1.17.4.2
   GTP + Reduced thioredoxin → dGTP + H2O + Oxidized thioredoxin  (cytosol)
   Genes: SDE12394_RS09970
   KEGG R02020; MetaNetX MNXR104073

58. Thymidine Kinase (ATP:Thymidine) (TMDK1), EC 2.7.1.145, 2.7.1.21
   ATP + Thymidine → ADP + dTMP + H+  (cytosol)
   Genes: SDE12394_RS04890 or WP_014612248.1
   KEGG R01567; MetaNetX MNXR104885

59. UMP Kinase (UMPK), EC 2.7.4.14, 2.7.4.22, 2.7.4.4
   ATP + UMP ⇌ ADP + UDP  (cytosol)
   Genes: (SDE12394_RS00460 or WP_003059295.1) or (SDE12394_RS08125 or WP_003056756.1)
   KEGG R00158; MetaNetX MNXR105118

60. Adenylosuccinate Synthase (ADSS), EC 6.3.4.4
   L-aspartate + GTP + IMP → N6-(1,2-Dicarboxyethyl)-AMP + GDP + 2 H+ + phosphate  (cytosol)
   Genes: 663954.3.130.peg
   Rhea 15756; KEGG R01135; MetaNetX MNXR95495

61. ITPcytidine 5-phosphotransferase (CYTDK3), EC 2.7.4.14
   Cytidine + ITP(3-) → CMP + H+ + IDP(3-)  (cytosol)
   Genes: WP_003054802.1 or SDE12394_RS04035
   MetaNetX MNXR73711

62. Nucleoside-Diphosphate Kinase (ATP:IDP) (NDPK9), EC 2.7.4.6
   ATP + IDP(3-) ⇌ ADP + ITP(3-)  (cytosol)
   Genes: SDE12394_RS06170 or WP_014612331.1
   Rhea 30350; KEGG R00722; MetaNetX MNXR101941

63. Deoxyadenosine Deaminase (DADA), EC 3.5.4.4
   2-deoxyadenosine + H2O + H+ → Deoxyinosine + Ammonium  (cytosol)
   Genes: SDE12394_RS03650 or add [WP_003056813.1]
   Rhea 28193; KEGG R02556; MetaNetX MNXR97076

64. Deoxyadenosine Kinase (DADNK), EC 2.7.1.145, 2.7.1.74, 2.7.1.76
   ATP + 2-deoxyadenosine → ADP + dAMP(2-) + H+  (cytosol)
   Genes: (WP_014611937.1 or SDE12394_RS00755) and SDE12394_RS00755
   Rhea 23455; KEGG R02089; MetaNetX MNXR97079

65. 5-Nucleotidase (dAMP) (NTD6), EC 3.1.3.5, 3.1.3.89
   dAMP(2-) + H2O → 2-deoxyadenosine + phosphate  (cytosol)
   Genes: SDE12394_RS04310
   Rhea 29374; KEGG R02088; MetaNetX MNXR102036

66. Guanylate Kinase (GMP:ATP) (GK1), EC 2.7.4.8
   ATP + GMP ⇌ ADP + GDP  (cytosol)
   Genes: (WP_003056756.1 or SDE12394_RS08125) or (WP_003056756.1 or SDE12394_RS08125)
   Rhea 20783; KEGG R00332; MetaNetX MNXR100144

67. GMP Reductase (GMPR), EC 1.7.1.7
   GMP + 2 H+ + NADPH → IMP + NADP+ + Ammonium  (cytosol)
   Genes: 663954.3.999.peg
   Rhea 17188; KEGG R01134; MetaNetX MNXR100382

68. IMP Dehydrogenase (IMPD), EC 1.1.1.205
   H2O + IMP + NAD+ → H+ + NADH + Xanthosine 5-phosphate  (cytosol)
   Genes: 663954.3.1055_19.peg
   Rhea 11711; KEGG R01130; MetaNetX MNXR100830

69. GMP Synthase (GMPS2), EC 6.3.5.2
   ATP + L-glutamine + H2O + Xanthosine 5-phosphate → AMP + L-glutamate + GMP + 2 H+ + Diphosphate  (cytosol)
   Genes: 663954.3.2186_17.peg
   Rhea 11683; KEGG R01231; MetaNetX MNXR100384

70. 5-Nucleotidase (GMP) (NTD9), EC 3.1.3.5
   GMP + H2O → Guanosine + phosphate  (cytosol)
   Genes: SDE12394_RS04310
   Rhea 27717; KEGG R01227; MetaNetX MNXR100381

71. 5-Nucleotidase (XMP) (NTD10), EC 3.1.3.5
   H2O + Xanthosine 5-phosphate → phosphate + xanthosine  (cytosol)
   Genes: SDE12394_RS04310
   Rhea 28533; KEGG R02719; MetaNetX MNXR102029

Genes: WP_014611974.1, SDE12394_RS01135, 663954.3.72_17.peg, SDE12394_RS00460, WP_003059295.1, SDE12394_RS04820, WP_014612242.1, WP_003056866.1, SDE12394_RS02680, WP_003054386.1, SDE12394_RS02435, 663954.3.130.peg, SDE12394_RS01650, SDE12394_RS07040, udk, WP_003054802.1, SDE12394_RS04035, SDE12394_RS03650, add, WP_014611937.1, SDE12394_RS00755, SDE12394_RS08125, WP_003056756.1, SDE12394_RS02260, tmk, SDE12394_RS04890, WP_014612248.1, SDE12394_RS06000, SDE12394_RS05995, SDE12394_RS05630, WP_014612301.1, I6H74_RS07505, deoD, 663954.3.999.peg, 663954.3.2186_17.peg, 663954.3.1055_19.peg, WP_014612093.1, SDE12394_RS06170, WP_014612331.1, 663954.3.1275_16.peg, SDE12394_RS04310, SDE12394_RS03380, SDE12394_RS07075, SDE12394_RS02385, SDE12394_RS02380, SDE12394_RS01120, SDE12394_RS07080, SDE12394_RS02375, SDE12394_RS09970, 663954.3.897_20.peg